iVS941_fixed (DanniD3/REI601M_lokaverkefni): Vitamins and Cofactor Biosynthesis
Organism: an organism or community that the file does not name
8 reactions.
The model file names no subsystems; reactions are grouped by the subsystem or pathway that their identifiers have in BiGG, VMH, KEGG or MetaCyc, so a group may be only a fragment of its pathway.

1. adenosylcobinamide-phosphate synthase, EC 6.3.1.10
   ATP C10H12N5O13P3 + Adenosyl-cobyric acid + D-1-Aminopropan-2-ol O-phosphate -> H+ + Phosphate + ADP C10H12N5O10P2 + Adenosyl cobinamide phosphate  (cytoplasm)

2. precorrin-4 C11-methyltransferase, EC 2.1.1.133
   S-Adenosyl-L-methionine + Cobalt-precorrin 4 -> H+ + S-Adenosyl-L-homocysteine + Cobalt-precorrin 5  (cytoplasm)

3. precorrin-5 C1-methyltransferase, EC 2.1.1.-
   H2O + S-Adenosyl-L-methionine + Cobalt-precorrin 5 -> H+ + S-Adenosyl-L-homocysteine + Acetaldehyde + Cobalt-precorrin 6  (cytoplasm)

4. precorrin-6Y C5,15-methyltransferase decarboxylating, EC 2.1.1.132
   2 S-Adenosyl-L-methionine + Cobalt-dihydro-precorrin 6 -> H+ + CO2 + 2 S-Adenosyl-L-homocysteine + Cobalt-precorrin 8  (cytoplasm)

5. precorrin-8X methylmutase, EC 5.4.99.60
   Cobalt-precorrin 8 <-> Cobyrinate  (cytoplasm)

6. CobIIyrinate a,c-diamide synthase glutamine-hydrolysing
   2 ATP C10H12N5O13P3 + H2O + 2 gln-L + Cobyrinate -> H+ + 2 glu-L + Diphosphate + 2 ADP C10H12N5O10P2 + Cob(II)yrinate a,c diamide  (cytoplasm)

7. cobIIyrinic acid a,c-diamide reductase
   Nicotinamide adenine dinucleotide - reduced + 2 Cob(II)yrinate a,c diamide -> H+ + Nicotinamide adenine dinucleotide + 2 Cob(I)yrinate a,c diamide  (cytoplasm)

8. sirohydrochlorin cobaltochelatase, EC 4.99.1.3
   Co2+ + Dihydrosirohydrochlorin -> 3 H+ + Cobalt-precorrin-2  (cytoplasm)